Nitrogen metabolism in an organism or community that the file does not name
Subsystem of iAF1260 (Alef125/Biology), a genome-scale metabolic model of an organism or community that the file does not name. It holds 15 reactions.
The model file names no subsystems; reactions are grouped by the subsystem or pathway that their identifiers have in BiGG, VMH, KEGG or MetaCyc, so a group may be only a fragment of its pathway.

reaction | equation | compartment | EC | gene rule | PMID
42A12BOOXpp: 4-(2-Aminoethyl)-1,2-benzenediol:oxygen oxidoreductase(deaminating)(flavin-containing) | Dopamine + O2 + H2O → Hydrogen peroxide + Ammonium + 3,4-Dihydroxyphenylacetaldehyde | periplasm | 1.4.3.21, 1.4.3.4, 1.4.9.2 | - | -
ALLTN: Allantoinase | Allantoin + H2O → Allantoate + H+ | cytosol | 3.5.2.5 | - | -
CBMKr_f: Carbamate kinase | ATP C10H12N5O13P3 + CO2 + Ammonium ⇌ ADP C10H12N5O10P2 + Carbamoyl phosphate + 2 H+ | cytosol | 2.7.2.2 | - | -
CYNTAH: Cyanate aminohydrolase | Cyanate + 3 H+ + Bicarbonate → 2 CO2 + Ammonium | cytosol | 4.2.1.104 | - | -
NHFRBO: NADH:flavorubredoxin oxidoreductase | 2 Nitric oxide + H+ + NADH → H2O + Nitrous oxide + NAD+ | cytosol | 1.7.1.14 | - | -
NO3R1bpp: Nitrate reductase (Ubiquinol-8) | Nitrate [periplasm] + Ubiquinol-8 [cytosol] → H2O [periplasm] + Nitrite [periplasm] + Ubiquinone-8 [cytosol] | several | - | - | -
NTRIR3pp: Nitrite Reductase (Ubiquinole-8, periplasm) | 2 H+ [periplasm] + Nitrite [periplasm] + 3 Ubiquinol-8 [cytosol] → 2 H2O [periplasm] + Ammonium [periplasm] + 3 Ubiquinone-8 [cytosol] | several | - | - | -
NTRIR4pp: Nitrite Reductase (Menaquinole-8, periplasm) | 2 H+ [periplasm] + 3 Menaquinol 8 [cytosol] + Nitrite [periplasm] → 2 H2O [periplasm] + 3 Menaquinone 8 [cytosol] + Ammonium [periplasm] | several | - | - | -
NO3R2bpp: Nitrate reductase (Menaquinol-8) (periplasm) | Menaquinol 8 [cytosol] + Nitrate [periplasm] → H2O [periplasm] + Menaquinone 8 [cytosol] + Nitrite [periplasm] | several | 1.7.99.4 | - | -
NODOx: Nitric oxide dioxygenase | NADH + 2 Nitric oxide + 2 O2 → H+ + NAD+ + 2 Nitrate | cytosol | 1.14.12.17 | - | -
NODOy: Nitric oxide dioxygenase | NADPH + 2 Nitric oxide + 2 O2 → H+ + NADP+ + 2 Nitrate | cytosol | 1.14.12.17 | - | -
OXAMTC: Oxamate transcarbamoylase | Oxalureate + Phosphate → Carbamoyl phosphate + Oxamate | cytosol | 2.1.3.5 | - | -
PEAMNOpp: Phenethylamine oxidase | Phenethylamine + H2O + O2 → Hydrogen peroxide + Ammonium + Phenylacetaldehyde | periplasm | 1.4.3.21, 1.4.3.22, 1.4.3.4 | - | -
TYROXDApp: Tyramine:oxygen oxidoreductase(deaminating)(flavin-containing) (periplasm) | H2O + O2 + Tyramine → 4-Hydroxyphenylacetaldehyde + Hydrogen peroxide + Ammonium | periplasm | 1.4.3.21, 1.4.3.22, 1.4.3.4 | - | -
UGLYCH: Ureidoglycolate hydrolase | H2O + 2 H+ + (-)-Ureidoglycolate → CO2 + Glyoxylate + 2 Ammonium | cytosol | 3.5.1.116, 3.5.3.19 | - | -